Generic genome-scale metabolic model of Homo sapiens (QuantitativeBiology/ai-hackathon-humangem): Transport reactions (part 11 of 21)
Organism: Homo sapiens
4018 reactions and 538 genes.

reaction | equation | compartment | EC | gene rule | PMID
transport of chenodeoxycholoyl-CoA (cytosol to endoplasmic reticulum) | chenodeoxycholoyl-CoA [cytosol] ⇌ chenodeoxycholoyl-CoA [endoplasmic reticulum] | several | - | - | 10884298, 6469982
Bile Acid Intracellular Transport | taurochenodeoxycholate [extracellular] ⇌ taurochenodeoxycholate [cytosol] | several | 4.2.1.17 | - | -
Bile Acid Intracellular Transport | taurochenodeoxycholate [peroxisome] ⇌ taurochenodeoxycholate [cytosol] | several | - | - | -
transport of 5beta-cholestan-3alpha,7alpha,12alpha,24... (cytosol to mitochondria) | 5beta-cholestan-3alpha,7alpha,12alpha,24(S)-tetrol [cytosol] → 5beta-cholestan-3alpha,7alpha,12alpha,24(S)-tetrol [mitochondria] | several | - | - | 12543708
transport of 5beta-cholestan-3alpha,7alpha,24(S)-triol (cytosol to mitochondria) | 5beta-cholestan-3alpha,7alpha,24(S)-triol [cytosol] → 5beta-cholestan-3alpha,7alpha,24(S)-triol [mitochondria] | several | - | - | 12543708
transport of tetraHCA (cytosol to mitochondria) | tetraHCA [mitochondria] → tetraHCA [cytosol] | several | - | - | 12543708
transport of 3,7,24THCA (cytosol to mitochondria) | 3,7,24THCA [mitochondria] → 3,7,24THCA [cytosol] | several | - | - | 12543708
transport of 25(R)TetraHCA-CoA (cytosol to peroxisome) | 25(R)TetraHCA-CoA [cytosol] → 25(R)TetraHCA-CoA [peroxisome] | several | - | - | 12543708
transport of 3,7,24THCA-CoA (cytosol to peroxisome) | 3,7,24THCA-CoA [cytosol] → 3,7,24THCA-CoA [peroxisome] | several | - | - | 12543708
transport of 27-hydroxycholesterol (cytosol to mitochondria) | 26-hydroxycholesterol [cytosol] ⇌ 26-hydroxycholesterol [mitochondria] | several | - | - | -
27 Hydroxy Cholesterol Transport | 26-hydroxycholesterol [endoplasmic reticulum] ⇌ 26-hydroxycholesterol [mitochondria] | several | - | - | -
transport of 5beta-cholestane-3alpha,7alpha,12alpha,2... (cytosol to mitochondria) | 5beta-cholestane-3alpha,7alpha,12alpha,26-tetrol [cytosol] ⇌ 5beta-cholestane-3alpha,7alpha,12alpha,26-tetrol [mitochondria] | several | - | - | 12543708
transport of 5beta-cholestane-3alpha,7alpha,26-triol (cytosol to mitochondria) | 5beta-cholestane-3alpha,7alpha,26-triol [cytosol] → 5beta-cholestane-3alpha,7alpha,26-triol [mitochondria] | several | - | - | 12543708
Thiamine Triphosphate Transport in via Anion Antiport | 3 H2O [extracellular] + thiamin-PPP [cytosol] → 3 H2O [cytosol] + thiamin-PPP [extracellular] | several | - | SLC19A1 | 10542220, 14770311
Fatty Acid Intracellular Transport | (5Z,8Z,11Z,14Z,17Z)-eicosapentaenoyl-CoA [cytosol] ⇌ (5Z,8Z,11Z,14Z,17Z)-eicosapentaenoyl-CoA [peroxisome] | several | - | - | -
transport of 5beta-cholestan-3alpha,7alpha,1... (cytosol to endoplasmic reticulum) | 5beta-cholestan-3alpha,7alpha,12alpha-triol [cytosol] ⇌ 5beta-cholestan-3alpha,7alpha,12alpha-triol [endoplasmic reticulum] | several | - | - | -
Lipid, Flip-Flop Intracellular Transport | 5beta-cholestane-3alpha,7alpha-diol [cytosol] ⇌ 5beta-cholestane-3alpha,7alpha-diol [endoplasmic reticulum] | several | - | - | 12840657
Lipid, Flip-Flop Intracellular Transport | 7alpha,12alpha-dihydroxycholest-4-en-3-one [mitochondria] ⇌ 7alpha,12alpha-dihydroxycholest-4-en-3-one [endoplasmic reticulum] | several | - | - | 12840657
transport of 7alpha,12alpha-dihydroxycholest-4-en-3-one (cytosol to endoplasmic reticulum) | 7alpha,12alpha-dihydroxycholest-4-en-3-one [endoplasmic reticulum] + ATP [endoplasmic reticulum] + H2O [endoplasmic reticulum] → 7alpha,12alpha-dihydroxycholest-4-en-3-one [cytosol] + ADP [endoplasmic reticulum] + H+ [endoplasmic reticulum] + Pi [endoplasmic reticulum] | several | - | - | 12543708
transport of 7alpha,12alpha-dihydroxycholest-4-en-3-one (cytosol to endoplasmic reticulum) | 7alpha,12alpha-dihydroxycholest-4-en-3-one [cytosol] ⇌ 7alpha,12alpha-dihydroxycholest-4-en-3-one [endoplasmic reticulum] | several | - | - | 12543708
Transport of 7Alpha, 12Alpha-Dihydroxycholest-4-En-3-One, Active Transport | 7alpha,12alpha-dihydroxycholest-4-en-3-one [cytosol] + ATP [cytosol] + H2O [cytosol] → 7alpha,12alpha-dihydroxycholest-4-en-3-one [extracellular] + ADP [cytosol] + H+ [cytosol] + Pi [cytosol] | several | - | ABCB11 or ABCC3 or ABCC11 | 19498215
Cholesterol Ester Transporter | cholesterol-ester pool [extracellular] ⇌ cholesterol-ester pool [cytosol] | several | - | - | 12840657
Cholesterol Ester Transporter | Cholesterol Ester [extracellular] ⇌ Cholesterol Ester [cytosol] | several | - | - | 12840657
24 Trihydroxy Cholesterol Transport | cholest-5-ene-3beta,7alpha,24(S)-triol [endoplasmic reticulum] ⇌ cholest-5-ene-3beta,7alpha,24(S)-triol [cytosol] | several | 6.2.1.7 | - | -
24 Trihydroxy Cholesterol Transport | cholest-5-ene-3beta,7alpha,24(S)-triol [cytosol] ⇌ cholest-5-ene-3beta,7alpha,24(S)-triol [extracellular] | several | 6.2.1.7 | - | -
25 Trihydroxy Cholesterol Transport | cholest-5-ene-3beta,7alpha,25-triol [endoplasmic reticulum] ⇌ cholest-5-ene-3beta,7alpha,25-triol [cytosol] | several | 6.2.1.7 | - | -
25 Trihydroxy Cholesterol Transport | cholest-5-ene-3beta,7alpha,25-triol [cytosol] ⇌ cholest-5-ene-3beta,7alpha,25-triol [extracellular] | several | 6.2.1.7 | - | -
transport of chenodiol (cytosol to endoplasmic reticulum) | chenodiol [cytosol] ⇌ chenodiol [endoplasmic reticulum] | several | - | - | 15975683
transport of taurocholate (cytosol to extracellular) | Na+ [extracellular] + taurocholate [extracellular] → Na+ [cytosol] + taurocholate [cytosol] | several | - | SLC10A1 | 6469982
27 Trihydroxy Cholesterol Transport | cholest-5-ene-3beta,7alpha,27-triol [endoplasmic reticulum] ⇌ cholest-5-ene-3beta,7alpha,27-triol [cytosol] | several | - | - | -
27 Trihydroxy Cholesterol Transport | cholest-5-ene-3beta,7alpha,27-triol [cytosol] ⇌ cholest-5-ene-3beta,7alpha,27-triol [extracellular] | several | - | - | -
transport of cholesterol-STAR (cytosol to mitochondria) | cholesterol-STAR [cytosol] ⇌ cholesterol-STAR [mitochondria] | several | - | - | -
transport of isocaproic-aldehyde (cytosol to mitochondria) | isocaproic-aldehyde [mitochondria] → isocaproic-aldehyde [cytosol] | several | - | - | -
4-Methylpentanal Transport, Endoplasmatic Reticulum | isocaproic-aldehyde [cytosol] ⇌ isocaproic-aldehyde [endoplasmic reticulum] | several | - | - | 8428987
transport of isocaproic-aldehyde (cytosol to extracellular) | isocaproic-aldehyde [cytosol] ⇌ isocaproic-aldehyde [extracellular] | several | - | - | -
transport of pregnenolone (cytosol to mitochondria) | pregnenolone [cytosol] ⇌ pregnenolone [mitochondria] | several | - | - | -
transport of pregnenolone (cytosol to endoplasmic reticulum) | pregnenolone [cytosol] ⇌ pregnenolone [endoplasmic reticulum] | several | - | - | -
transport of 11-deoxycortisol (cytosol to mitochondria) | 11-deoxycortisol [cytosol] → 11-deoxycortisol [mitochondria] | several | - | - | 15583024
transport of cortisol (cytosol to mitochondria) | cortisol [cytosol] ⇌ cortisol [mitochondria] | several | - | - | -
transport of cortisol (cytosol to endoplasmic reticulum) | cortisol [cytosol] ⇌ cortisol [endoplasmic reticulum] | several | - | - | -
transport of 11-deoxycorticosterone (cytosol to mitochondria) | 11-deoxycorticosterone [cytosol] → 11-deoxycorticosterone [mitochondria] | several | - | - | 15583024
transport of aldosterone (cytosol to mitochondria) | aldosterone [mitochondria] → aldosterone [cytosol] | several | - | - | -
transport of aldosterone (cytosol to extracellular) | aldosterone [cytosol] ⇌ aldosterone [extracellular] | several | - | - | -
transport of estrone (cytosol to endoplasmic reticulum) | estrone [cytosol] ⇌ estrone [endoplasmic reticulum] | several | - | - | -
transport of estrone (cytosol to lysosome) | estrone [cytosol] ⇌ estrone [lysosome] | several | - | - | -
transport of estrone-2,3-quinone (cytosol to mitochondria) | estrone-2,3-quinone [cytosol] ⇌ estrone-2,3-quinone [mitochondria] | several | - | - | -
transport of estrone-2,3-quinone (cytosol to endoplasmic reticulum) | estrone-2,3-quinone [cytosol] ⇌ estrone-2,3-quinone [endoplasmic reticulum] | several | - | - | -
transport of estrone-2,3-quinone (cytosol to peroxisome) | estrone-2,3-quinone [cytosol] ⇌ estrone-2,3-quinone [peroxisome] | several | - | - | -
transport of estrone-3,4-quinone (cytosol to mitochondria) | estrone-3,4-quinone [cytosol] ⇌ estrone-3,4-quinone [mitochondria] | several | - | - | -
transport of estrone-3,4-quinone (cytosol to endoplasmic reticulum) | estrone-3,4-quinone [cytosol] ⇌ estrone-3,4-quinone [endoplasmic reticulum] | several | - | - | -
transport of estrone-3,4-quinone (cytosol to peroxisome) | estrone-3,4-quinone [cytosol] ⇌ estrone-3,4-quinone [peroxisome] | several | - | - | -
transport of 4-hydroxy-17beta-estradiol (cytosol to lysosome) | 4-hydroxy-17beta-estradiol [cytosol] ⇌ 4-hydroxy-17beta-estradiol [lysosome] | several | - | - | -
transport of 17beta-estradiol-3,4-semiquinone (cytosol to lysosome) | 17beta-estradiol-3,4-semiquinone [cytosol] ⇌ 17beta-estradiol-3,4-semiquinone [lysosome] | several | - | - | -
transport of 17beta-estradiol-3,4-quinone (cytosol to endoplasmic reticulum) | 17beta-estradiol-3,4-quinone [cytosol] ⇌ 17beta-estradiol-3,4-quinone [endoplasmic reticulum] | several | - | - | -
transport of 17beta-estradiol-3,4-quinone (cytosol to peroxisome) | 17beta-estradiol-3,4-quinone [cytosol] ⇌ 17beta-estradiol-3,4-quinone [peroxisome] | several | - | - | -
transport of 17beta-estradiol-3,4-quinone (cytosol to mitochondria) | 17beta-estradiol-3,4-quinone [cytosol] + H+ [inner mitochondria] → 17beta-estradiol-3,4-quinone [mitochondria] + H+ [mitochondria] | several | - | - | -
transport of 17beta-estradiol-2,3-semiquinone (cytosol to lysosome) | 17beta-estradiol-2,3-semiquinone [cytosol] ⇌ 17beta-estradiol-2,3-semiquinone [lysosome] | several | - | - | -
transport of 17beta-estradiol-2,3-quinone (cytosol to endoplasmic reticulum) | 17beta-estradiol-2,3-quinone [cytosol] ⇌ 17beta-estradiol-2,3-quinone [endoplasmic reticulum] | several | - | - | -
transport of 17beta-estradiol-2,3-quinone (cytosol to peroxisome) | 17beta-estradiol-2,3-quinone [cytosol] ⇌ 17beta-estradiol-2,3-quinone [peroxisome] | several | - | - | -
transport of 17beta-estradiol-2,3-quinone (cytosol to mitochondria) | 17beta-estradiol-2,3-quinone [cytosol] ⇌ 17beta-estradiol-2,3-quinone [mitochondria] | several | - | - | -
transport of acetone (mitochondria to cytosol) | acetone [mitochondria] ⇌ acetone [cytosol] | several | - | - | -
transport of acetone (cytosol to extracellular) | acetone [extracellular] ⇌ acetone [cytosol] | several | - | - | -
Transport Reaction | arachidonate [lysosome] → arachidonate [endoplasmic reticulum] | several | - | - | 11023036, 12739169, 12856180, 12883891, 1554704, 18021224, 4553030, 793184, 8725559, 8781017
Transport Reaction | palmitate [lysosome] → palmitate [endoplasmic reticulum] | several | - | - | 11023036, 12739169, 12856180, 12883891, 1554704, 18021224, 4553030, 793184, 8725559, 8781017
transport of stearidonic acid (lysosome to endoplasmic reticulum) | stearidonic acid [lysosome] → stearidonic acid [endoplasmic reticulum] | several | - | SLC27A5 | 11023036, 12739169, 12856180, 12883891, 1554704, 18021224, 4553030, 793184, 8725559, 8781017
Vesicular Transport | linoleate [lysosome] → linoleate [endoplasmic reticulum] | several | - | - | 11023036, 12739169, 12856180, 12883891, 1554704, 18021224, 4553030, 793184, 8725559, 8781017
Postulated Transport Reaction | lanosterol [endoplasmic reticulum] → lanosterol [peroxisome] | several | - | - | 11023036, 12739169, 12856180, 12883891, 1554704, 18021224, 4553030, 793184, 8725559, 8781017
Postulated Transport Reaction | choloyl-CoA [endoplasmic reticulum] ⇌ choloyl-CoA [cytosol] | several | - | - | 10884298, 6469982
Postulated Transport Reaction | 3alpha,7alpha-dihydroxy-5beta-cholest-24-enoyl-CoA [mitochondria] ⇌ 3alpha,7alpha-dihydroxy-5beta-cholest-24-enoyl-CoA [cytosol] | several | - | - | 10884298, 6469982
Vesicular Transport | gamma-linolenate [lysosome] → gamma-linolenate [endoplasmic reticulum] | several | 3.1.1.13 | - | 11023036, 12739169, 12856180, 12883891, 1554704, 18021224, 4553030, 793184, 8725559, 8781017
Vesicular Transport | oleate [lysosome] → oleate [endoplasmic reticulum] | several | 3.1.1.13 | - | 11023036, 12739169, 12856180, 12883891, 1554704, 18021224, 4553030, 793184, 8725559, 8781017
Vesicular Transport | palmitolate [lysosome] → palmitolate [endoplasmic reticulum] | several | 3.1.1.13 | - | 11023036, 12739169, 12856180, 12883891, 1554704, 18021224, 4553030, 793184, 8725559, 8781017
Vesicular Transport | linolenate [lysosome] → linolenate [endoplasmic reticulum] | several | - | - | 11023036, 12739169, 12856180, 12883891, 1554704, 18021224, 4553030, 793184, 8725559, 8781017
Vesicular Transport | dihomo-gamma-linolenate [lysosome] → dihomo-gamma-linolenate [endoplasmic reticulum] | several | - | - | 11023036, 12739169, 12856180, 12883891, 1554704, 18021224, 4553030, 793184, 8725559, 8781017
transport of formaldehyde (cytosol to extracellular) | formaldehyde [extracellular] ⇌ formaldehyde [cytosol] | several | - | - | -
transport of formaldehyde (cytosol to peroxisome) | formaldehyde [cytosol] ⇌ formaldehyde [peroxisome] | several | - | - | -
transport of formaldehyde (cytosol to lysosome) | formaldehyde [cytosol] ⇌ formaldehyde [lysosome] | several | - | - | -
transport of formaldehyde (cytosol to mitochondria) | formaldehyde [cytosol] ⇌ formaldehyde [mitochondria] | several | - | - | -
Facilitated Diffusion | Pi [cytosol] → Pi [extracellular] | several | 4.2.1.1 | XPR1 | 10938543, 11493685, 12713833, 12747791, 14640555, 17259996, 17504134, 17826101, 7011879, 7672338
Active Transport | thioredoxin [cytosol] → thioredoxin [mitochondria] | several | 3.4.19.9 | - | 12930836, 16288981, 911815
Postulated Transport Reaction | palmitoleoyl-CoA [cytosol] ⇌ palmitoleoyl-CoA [mitochondria] | several | 2.3.1.86 | - | -
Utilized Transport | GSH [cytosol] → GSH [extracellular] | several | 1.8.1.9 | - | 15845416
ATP-Binding Cassette (ABC) Tcdb:3.A.1.211.1 | ATP [cytosol] + H2O [cytosol] + Gm4-Pool [cytosol] → ADP [cytosol] + H+ [cytosol] + Pi [cytosol] + Gm4-Pool [extracellular] | several | 1.3.1.27 | ABCA1 | 16858612
transport of (6Z,9Z,12Z,15Z,18Z)-tetracosapentaenoyl-CoA (cytosol to peroxisome) | (6Z,9Z,12Z,15Z,18Z)-tetracosapentaenoyl-CoA [cytosol] ⇌ (6Z,9Z,12Z,15Z,18Z)-tetracosapentaenoyl-CoA [peroxisome] | several | - | ABCD1 | -
transport of (4Z,7Z,10Z,13Z,16Z)-docosapentaenoyl-CoA (cytosol to peroxisome) | (4Z,7Z,10Z,13Z,16Z)-docosapentaenoyl-CoA [cytosol] ⇌ (4Z,7Z,10Z,13Z,16Z)-docosapentaenoyl-CoA [peroxisome] | several | - | - | -
Utilized Transport | gamma-linolenoyl-CoA [cytosol] ⇌ gamma-linolenoyl-CoA [endoplasmic reticulum] | several | - | - | 10049700, 10574970, 11389679, 11557028, 11564694, 12824232, 12930836, 14574404, 16288981, 911815
Utilized Transport | dihomo-gamma-linolenoyl-CoA [cytosol] ⇌ dihomo-gamma-linolenoyl-CoA [endoplasmic reticulum] | several | - | - | 10049700, 10574970, 11389679, 11557028, 11564694, 12824232, 12930836, 14574404, 16288981, 911815
transport of (6Z,9Z,12Z,15Z,18Z,21Z)... (cytosol to peroxisome) | (6Z,9Z,12Z,15Z,18Z,21Z)-tetracosahexaenoyl-CoA [cytosol] ⇌ (6Z,9Z,12Z,15Z,18Z,21Z)-tetracosahexaenoyl-CoA [peroxisome] | several | - | ABCD1 | -
transport of (4Z,7Z,10Z,13Z,16Z,19Z)-docosahexaenoyl-CoA (cytosol to peroxisome) | (4Z,7Z,10Z,13Z,16Z,19Z)-docosahexaenoyl-CoA [cytosol] ⇌ (4Z,7Z,10Z,13Z,16Z,19Z)-docosahexaenoyl-CoA [peroxisome] | several | - | - | -
transport of 5-oxo-EPE (cytosol to peroxisome) | 5-oxo-EPE [cytosol] ⇌ 5-oxo-EPE [peroxisome] | several | - | - | -
transport of leukotriene B5 (cytosol to endoplasmic reticulum) | leukotriene B5 [cytosol] ⇌ leukotriene B5 [endoplasmic reticulum] | several | - | - | -
transport of propanoyl-CoA (cytosol to peroxisome) | ATP [cytosol] + H2O [cytosol] + propanoyl-CoA [cytosol] → ADP [cytosol] + H+ [cytosol] + Pi [cytosol] + propanoyl-CoA [peroxisome] | several | - | IDH3G or PDZD4 or ABCD1 or BCAP31 | 18619829
transport of propanoyl-CoA (cytosol to peroxisome) | propanoyl-CoA [cytosol] ⇌ propanoyl-CoA [peroxisome] | several | - | - | -
transport of (13Z)-eicosenoyl-CoA (cytosol to peroxisome) | (13Z)-eicosenoyl-CoA [cytosol] + ATP [cytosol] + H2O [cytosol] → (13Z)-eicosenoyl-CoA [peroxisome] + ADP [cytosol] + H+ [cytosol] + Pi [cytosol] | several | - | IDH3G or PDZD4 or ABCD1 or PNCK or BCAP31 | 18619829
transport of tricosanoyl-CoA (cytosol to peroxisome) | tricosanoyl-CoA [cytosol] ⇌ tricosanoyl-CoA [peroxisome] | several | - | ABCD1 | -
transport of (15Z)-tetracosenoyl-CoA (cytosol to peroxisome) | (15Z)-tetracosenoyl-CoA [cytosol] → (15Z)-tetracosenoyl-CoA [peroxisome] | several | - | ABCD1 | -
transport of 12,15,18,21-tetracosatetraenoyl-CoA (cytosol to peroxisome) | 12,15,18,21-tetracosatetraenoyl-CoA [cytosol] ⇌ 12,15,18,21-tetracosatetraenoyl-CoA [peroxisome] | several | - | ABCD1 | -
transport of hexacosanoyl-CoA (cytosol to peroxisome) | hexacosanoyl-CoA [cytosol] ⇌ hexacosanoyl-CoA [peroxisome] | several | - | ABCD1 | 18757502
transport of hexacosenoyl-CoA (cytosol to peroxisome) | hexacosenoyl-CoA [cytosol] → hexacosenoyl-CoA [peroxisome] | several | - | ABCD1 | -
transport of (9Z,12Z,15Z,18Z,21Z)... (cytosol to peroxisome) | (9Z,12Z,15Z,18Z,21Z)-tetracosapentaenoyl-CoA [cytosol] ⇌ (9Z,12Z,15Z,18Z,21Z)-tetracosapentaenoyl-CoA [peroxisome] | several | - | ABCD1 | -
transport of (9Z,12Z,15Z,18Z)-tetracosatetraenoyl-CoA (cytosol to peroxisome) | (9Z,12Z,15Z,18Z)-tetracosatetraenoyl-CoA [cytosol] ⇌ (9Z,12Z,15Z,18Z)-tetracosatetraenoyl-CoA [peroxisome] | several | - | ABCD1 | -
transport of acetyl-CoA (cytosol to peroxisome) | acetyl-CoA [cytosol] ⇌ acetyl-CoA [peroxisome] | several | - | - | -
transport of ADP and AMP (cytosol to peroxisome) | ADP [cytosol] + AMP [peroxisome] ⇌ ADP [peroxisome] + AMP [cytosol] | several | - | SLC25A17 | 12445829, 16756494, 22185573
transport of 4(R),8-dimethyl-nonanoyl-CoA (cytosol to peroxisome) | 4(R),8-dimethyl-nonanoyl-CoA [cytosol] ⇌ 4(R),8-dimethyl-nonanoyl-CoA [peroxisome] | several | 1.5.1.10 | SCP2 | 1703300
transport of 2-methyl-3-oxopropanoate (cytosol to mitochondria) | 2-methyl-3-oxopropanoate [cytosol] ⇌ 2-methyl-3-oxopropanoate [mitochondria] | several | - | - | -
transport of methylmalonate (cytosol to mitochondria) | methylmalonate [cytosol] ⇌ methylmalonate [mitochondria] | several | - | - | -
transport of L-glutamate 5-semialdehyde (cytosol to mitochondria) | L-glutamate 5-semialdehyde [cytosol] ⇌ L-glutamate 5-semialdehyde [mitochondria] | several | - | - | -
transport of sarcosine (cytosol to peroxisome) | sarcosine [cytosol] ⇌ sarcosine [peroxisome] | several | - | PXMP2 | 19352492
transport of D-lactate (cytosol to extracellular) | D-lactate [extracellular] + H+ [extracellular] → D-lactate [cytosol] + H+ [cytosol] | several | - | SLC16A8 or SLC16A6 or SLC16A7 or SLC16A3 or SLC16A1 or SLC16A4 or SLC16A5 | -
transport of D-lactate (cytosol to mitochondria) | D-lactate [cytosol] + H+ [cytosol] ⇌ D-lactate [mitochondria] + H+ [mitochondria] | several | - | SLC16A1 | -
transport of H2O2 (cytosol to mitochondria) | H2O2 [cytosol] ⇌ H2O2 [mitochondria] | several | - | AQP8 | 22910329
transport of H2O2 (cytosol to peroxisome) | H2O2 [cytosol] ⇌ H2O2 [peroxisome] | several | - | - | 31129117, 31672544
transport of 6-phospho-D-gluconate (cytosol to endoplasmic reticulum) | 6-phospho-D-gluconate [cytosol] ⇌ 6-phospho-D-gluconate [endoplasmic reticulum] | several | - | - | -
transport of aminoacetone (cytosol to mitochondria) | aminoacetone [mitochondria] → aminoacetone [cytosol] | several | - | - | -
Assumed Passive Diffusion into Extracellular Space | aminoacetone [extracellular] ⇌ aminoacetone [cytosol] | several | - | - | -
transport of O2- (cytosol to extracellular) | O2- [cytosol] ⇌ O2- [extracellular] | several | - | - | -
ATP phosphohydrolase | ATP + H2O → ADP + H+ + Pi | cytosol | - | - | -
transport of chitobiose (extracellular to lysosome) | chitobiose [extracellular] → chitobiose [lysosome] | several | - | - | 17267599
transport of pyridoxal (cytosol to extracellular) | pyridoxal [cytosol] ⇌ pyridoxal [extracellular] | several | - | - | 14977409, 4469603
transport of pyridoxal-phosphate (cytosol to extracellular) | pyridoxal-phosphate [cytosol] ⇌ pyridoxal-phosphate [extracellular] | several | - | - | 14977409
transport of xanthurenate (cytosol to extracellular) | xanthurenate [cytosol] ⇌ xanthurenate [extracellular] | several | - | - | 18124509, 6027578
transport of nicotinamide D-ribonucleotide (cytosol to mitochondria) | nicotinamide D-ribonucleotide [cytosol] ⇌ nicotinamide D-ribonucleotide [mitochondria] | several | - | - | -
NADPH:NAD+ oxidoreductase | H+ [inner mitochondria] + NADH [mitochondria] + NADP+ [mitochondria] → H+ [mitochondria] + NAD+ [mitochondria] + NADPH [mitochondria] | several | 1.6.1.1, 7.1.1.1 | NNT | 10216162, 12223207
transport of deamido-NAD (cytosol to nucleus) | deamido-NAD [cytosol] ⇌ deamido-NAD [nucleus] | several | - | - | -
transport of NH3 (cytosol to nucleus) | NH3 [cytosol] ⇌ NH3 [nucleus] | several | - | - | -
transport of D-glucitol (cytosol to extracellular) | D-glucitol [cytosol] ⇌ D-glucitol [extracellular] | several | - | ARCN1 or COPE or COPG2 or COPG1 | -
transport of D-glucitol (cytosol to Golgi apparatus) | D-glucitol [cytosol] ⇌ D-glucitol [Golgi apparatus] | several | - | ARCN1 or COPE or COPG2 or COPG1 | -
transport of D-glucitol (cytosol to lysosome) | D-glucitol [cytosol] ⇌ D-glucitol [lysosome] | several | - | ARCN1 or COPE or COPG2 or COPG1 | -
transport of methylimidazoleacetic acid (cytosol to extracellular) | methylimidazoleacetic acid [cytosol] ⇌ methylimidazoleacetic acid [extracellular] | several | - | - | -
transport of hydroxypyruvate (cytosol to peroxisome) | hydroxypyruvate [cytosol] ⇌ hydroxypyruvate [peroxisome] | several | - | PXMP2 | 19352492
transport of CMP-N-acetylneuraminate (cytosol to nucleus) | CMP-N-acetylneuraminate [cytosol] ⇌ CMP-N-acetylneuraminate [nucleus] | several | - | - | -
transport of 4alpha-hydroxytetrahydrobiopterin (cytosol to nucleus) | 4alpha-hydroxytetrahydrobiopterin [cytosol] ⇌ 4alpha-hydroxytetrahydrobiopterin [nucleus] | several | - | - | -
Transport of Acetylcarnitine from Peroxisomes to Cytosol | O-acetylcarnitine [peroxisome] ⇌ O-acetylcarnitine [cytosol] | several | - | SLC25A20 | 10486279, 11257506
O-Acetylcarnintine Transport into Mitochondria via Diffusion | O-acetylcarnitine [cytosol] ⇌ O-acetylcarnitine [mitochondria] | several | 3.1.3.2 | SLC25A20 | 14598172, 977593
Transport of O-Acetylcarnitine | Na+ [cytosol] + O-acetylcarnitine [cytosol] ⇌ Na+ [extracellular] + O-acetylcarnitine [extracellular] | several | - | SLC22A5 | -
Transport of Acetyl Carnitine | O-acetylcarnitine [extracellular] ⇌ O-acetylcarnitine [cytosol] | several | - | - | -
transport of phenylacetaldehyde (cytosol to mitochondria) | H+ [inner mitochondria] + phenylacetaldehyde [cytosol] → H+ [mitochondria] + phenylacetaldehyde [mitochondria] | several | - | - | -
Intracellular Transport of Pacald | phenylacetaldehyde [cytosol] ⇌ phenylacetaldehyde [mitochondria] | several | - | - | -
transport of pantetheine (cytosol to mitochondria) | pantetheine [cytosol] ⇌ pantetheine [mitochondria] | several | - | - | -
transport of N-pantothenoylcysteine (cytosol to mitochondria) | N-pantothenoylcysteine [cytosol] ⇌ N-pantothenoylcysteine [mitochondria] | several | - | - | -
transport of protoporphyrinogen IX (cytosol to mitochondria) | protoporphyrinogen IX [cytosol] → protoporphyrinogen IX [mitochondria] | several | - | - | -
transport of protoporphyrin (cytosol to mitochondria) | protoporphyrin [cytosol] ⇌ protoporphyrin [mitochondria] | several | - | - | -
transport of heme (cytosol to mitochondria) | heme [cytosol] ⇌ heme [mitochondria] | several | - | - | 17785948
Transport of Dimethylnonanoylcarnitine from Peroxisomes to Cytosol | 4,8-dimethylnonanoylcarnitine [peroxisome] ⇌ 4,8-dimethylnonanoylcarnitine [cytosol] | several | - | SLC25A20 | 11001805, 10486279, 11257506
Transport of Docosapentenoylcoa into Peroxisomes | (4Z,7Z,10Z,13Z,16Z)-docosapentaenoyl-CoA [cytosol] + ATP [cytosol] + H2O [cytosol] → (4Z,7Z,10Z,13Z,16Z)-docosapentaenoyl-CoA [peroxisome] + ADP [cytosol] + H+ [cytosol] + Pi [cytosol] | several | - | ABCD1 and ABCD2 | 18854420
Transport of 13-Docosenoylcoa into Peroxisomes | ATP [cytosol] + H2O [cytosol] + 13-docosenoyl-CoA [cytosol] → ADP [cytosol] + H+ [cytosol] + Pi [cytosol] + 13-docosenoyl-CoA [peroxisome] | several | - | ABCD1 and ABCD2 | 18854420
Transport of Behenoylcoa into Peroxisomes | ATP [cytosol] + docosanoyl-CoA [cytosol] + H2O [cytosol] → ADP [cytosol] + docosanoyl-CoA [peroxisome] + H+ [cytosol] + Pi [cytosol] | several | - | ABCD1 and ABCD2 | 18854420
transport of AMP and ATP (cytosol to endoplasmic reticulum) | AMP [cytosol] + ATP [endoplasmic reticulum] ⇌ AMP [endoplasmic reticulum] + ATP [cytosol] | several | - | - | 14598172, 18406340, 9759482
transport of adenine (cytosol to extracellular) | adenine [cytosol] ⇌ adenine [extracellular] | several | - | SLC29A2 | 12838422, 168203, 3728675, 8438778, 12006583, 14747464, 16595656, 17187757, 17279066, 6778226, 7479738, 7419607, 1260500
transport of dUMP (cytosol to mitochondria) | dUMP [mitochondria] → dUMP [cytosol] | several | - | - | 12657464, 14519855, 16194150
transport of dUMP (cytosol to nucleus) | dUMP [cytosol] ⇌ dUMP [nucleus] | several | - | - | -
MAR20151 | CTP [cytosol] + dUMP [mitochondria] ⇌ CTP [mitochondria] + dUMP [cytosol] | several | - | SLC25A36 | 25320081
MAR20132 | CDP [mitochondria] + CTP [cytosol] ⇌ CDP [cytosol] + CTP [mitochondria] | several | - | SLC25A36 | 25320081
MAR20152 | CDP [cytosol] + UTP [mitochondria] ⇌ CDP [mitochondria] + UTP [cytosol] | several | - | SLC25A33 | 25320081
transport of UTP (cytosol to extracellular) | UTP [cytosol] ⇌ UTP [extracellular] | several | - | - | 179827, 9305892
transport of UTP (cytosol to nucleus) | UTP [cytosol] ⇌ UTP [nucleus] | several | - | - | -
MAR20146 | CTP [cytosol] + UTP [mitochondria] ⇌ CTP [mitochondria] + UTP [cytosol] | several | - | SLC25A36 or SLC25A33 | 25320081
MAR20133 | CMP [mitochondria] + CTP [cytosol] ⇌ CMP [cytosol] + CTP [mitochondria] | several | - | SLC25A36 | 25320081
MAR20134 | CTP [cytosol] + dCTP [mitochondria] ⇌ CTP [mitochondria] + dCTP [cytosol] | several | - | SLC25A36 | 25320081
MAR20135 | CTP [cytosol] + dCDP [mitochondria] ⇌ CTP [mitochondria] + dCDP [cytosol] | several | - | SLC25A36 | 25320081
MAR20136 | CTP [cytosol] + dCMP [mitochondria] ⇌ CTP [mitochondria] + dCMP [cytosol] | several | - | SLC25A36 | 25320081
MAR20137 | CTP [cytosol] + GTP [mitochondria] ⇌ CTP [mitochondria] + GTP [cytosol] | several | - | SLC25A36 | 25320081
MAR20138 | CTP [cytosol] + GDP [mitochondria] ⇌ CTP [mitochondria] + GDP [cytosol] | several | - | SLC25A36 | 25320081
MAR20139 | CTP [cytosol] + GMP [mitochondria] ⇌ CTP [mitochondria] + GMP [cytosol] | several | - | SLC25A36 | 25320081
MAR20140 | CTP [cytosol] + dGTP [mitochondria] ⇌ CTP [mitochondria] + dGTP [cytosol] | several | - | SLC25A36 | 25320081
MAR20141 | CTP [cytosol] + dGDP [mitochondria] ⇌ CTP [mitochondria] + dGDP [cytosol] | several | - | SLC25A36 | 25320081
MAR20142 | CTP [cytosol] + dGMP [mitochondria] ⇌ CTP [mitochondria] + dGMP [cytosol] | several | - | SLC25A36 | 25320081
MAR20143 | CTP [cytosol] + ITP [mitochondria] ⇌ CTP [mitochondria] + ITP [cytosol] | several | - | SLC25A36 | 25320081
MAR20144 | CTP [cytosol] + IDP [mitochondria] ⇌ CTP [mitochondria] + IDP [cytosol] | several | - | SLC25A36 | 25320081
MAR20145 | CTP [cytosol] + IMP [mitochondria] ⇌ CTP [mitochondria] + IMP [cytosol] | several | - | SLC25A36 | 25320081
MAR20147 | CTP [cytosol] + UDP [mitochondria] ⇌ CTP [mitochondria] + UDP [cytosol] | several | - | SLC25A36 | 25320081
MAR20148 | CTP [cytosol] + UMP [mitochondria] ⇌ CTP [mitochondria] + UMP [cytosol] | several | - | SLC25A36 | 25320081
MAR20149 | CTP [cytosol] + dUTP [mitochondria] ⇌ CTP [mitochondria] + dUTP [cytosol] | several | - | SLC25A36 | 25320081
MAR20150 | CTP [cytosol] + dUDP [mitochondria] ⇌ CTP [mitochondria] + dUDP [cytosol] | several | - | SLC25A36 | 25320081
MAR20164 | CTP [cytosol] ⇌ CTP [mitochondria] | several | - | SLC25A36 or SLC25A33 | 25320081
transport of dUDP (cytosol to nucleus) | dUDP [cytosol] ⇌ dUDP [nucleus] | several | - | - | -
MAR20163 | dUTP [cytosol] + UTP [mitochondria] ⇌ dUTP [mitochondria] + UTP [cytosol] | several | - | SLC25A33 | 25320081
MAR20153 | dCTP [cytosol] + UTP [mitochondria] ⇌ dCTP [mitochondria] + UTP [cytosol] | several | - | SLC25A33 | 25320081
MAR20154 | dCDP [cytosol] + UTP [mitochondria] ⇌ dCDP [mitochondria] + UTP [cytosol] | several | - | SLC25A33 | 25320081
MAR20155 | GTP [cytosol] + UTP [mitochondria] ⇌ GTP [mitochondria] + UTP [cytosol] | several | - | SLC25A33 | 25320081
MAR20156 | GDP [cytosol] + UTP [mitochondria] ⇌ GDP [mitochondria] + UTP [cytosol] | several | - | SLC25A33 | 25320081
MAR20157 | dGTP [cytosol] + UTP [mitochondria] ⇌ dGTP [mitochondria] + UTP [cytosol] | several | - | SLC25A33 | 25320081
MAR20158 | dGDP [cytosol] + UTP [mitochondria] ⇌ dGDP [mitochondria] + UTP [cytosol] | several | - | SLC25A33 | 25320081
MAR20159 | ITP [cytosol] + UTP [mitochondria] ⇌ ITP [mitochondria] + UTP [cytosol] | several | - | SLC25A33 | 25320081
transport of ITP (cytosol to mitochondria) | ITP [cytosol] ⇌ ITP [mitochondria] | several | - | - | -
MAR20160 | dTTP [cytosol] + UTP [mitochondria] ⇌ dTTP [mitochondria] + UTP [cytosol] | several | - | SLC25A33 | 25320081
Transport of dTTP into Mitochondria | dTTP [cytosol] ⇌ dTTP [mitochondria] | several | - | SLC25A33 | 25320081
MAR20161 | dTDP [cytosol] + UTP [mitochondria] ⇌ dTDP [mitochondria] + UTP [cytosol] | several | - | SLC25A33 | 25320081
MAR20162 | UDP [cytosol] + UTP [mitochondria] ⇌ UDP [mitochondria] + UTP [cytosol] | several | - | SLC25A33 | 25320081
MAR20166 | UTP [cytosol] ⇌ UTP [mitochondria] | several | - | SLC25A36 or SLC25A33 | 25320081
transport of UMP (cytosol to Golgi apparatus) | UMP [cytosol] → UMP [Golgi apparatus] | several | - | - | -
transport of UDP-galactose and UMP (cytosol to Golgi apparatus) | UDP-galactose [cytosol] + UMP [Golgi apparatus] ⇌ UDP-galactose [Golgi apparatus] + UMP [cytosol] | several | - | SLC35B4 | -
transport of UDP-xylose and UMP (cytosol to Golgi apparatus) | UDP-xylose [cytosol] + UMP [Golgi apparatus] ⇌ UDP-xylose [Golgi apparatus] + UMP [cytosol] | several | - | - | -
transport of UDP-xylose and UMP (cytosol to endoplasmic reticulum) | UDP-xylose [endoplasmic reticulum] + UMP [cytosol] → UDP-xylose [cytosol] + UMP [endoplasmic reticulum] | several | - | - | 9759482
transport of UDP-glucose and UMP (cytosol to endoplasmic reticulum) | UDP-glucose [cytosol] + UMP [endoplasmic reticulum] ⇌ UDP-glucose [endoplasmic reticulum] + UMP [cytosol] | several | - | - | 9759482
transport of UDP-glucose (cytosol to endoplasmic reticulum) | UDP-glucose [cytosol] ⇌ UDP-glucose [endoplasmic reticulum] | several | - | - | 7050120
transport of UDP-glucuronate and UMP (cytosol to endoplasmic reticulum) | UDP-glucuronate [cytosol] + UMP [endoplasmic reticulum] ⇌ UDP-glucuronate [endoplasmic reticulum] + UMP [cytosol] | several | - | SLC35D1 | 9759482
transport of UDP-glucuronate (cytosol to endoplasmic reticulum) | UDP-glucuronate [cytosol] ⇌ UDP-glucuronate [endoplasmic reticulum] | several | - | - | 16611737, 18307097
transport of UDP-glucuronate and UMP (cytosol to Golgi apparatus) | UDP-glucuronate [cytosol] + UMP [Golgi apparatus] ⇌ UDP-glucuronate [Golgi apparatus] + UMP [cytosol] | several | - | - | -
transport of UDP-N-acetyl-D-galactosamine and UMP (cytosol to Golgi apparatus) | UDP-N-acetyl-D-galactosamine [cytosol] + UMP [Golgi apparatus] ⇌ UDP-N-acetyl-D-galactosamine [Golgi apparatus] + UMP [cytosol] | several | - | SLC35A2 | -
transport of UDP-N-acetylglucosamine and UMP (cytosol to Golgi apparatus) | UDP-N-acetylglucosamine [cytosol] + UMP [Golgi apparatus] ⇌ UDP-N-acetylglucosamine [Golgi apparatus] + UMP [cytosol] | several | - | SLC35D2 | -
transport of UMP (cytosol to lysosome) | UMP [cytosol] ⇌ UMP [lysosome] | several | - | - | -
transport of UDP-N-acetyl-D-galactosamine (cytosol to endoplasmic reticulum) | UDP-N-acetyl-D-galactosamine [cytosol] + UMP [endoplasmic reticulum] ⇌ UDP-N-acetyl-D-galactosamine [endoplasmic reticulum] + UMP [cytosol] | several | - | SLC35D1 | -
transport of UDP-glucose and UMP (cytosol to Golgi apparatus) | UDP-glucose [cytosol] + UMP [Golgi apparatus] ⇌ UDP-glucose [Golgi apparatus] + UMP [cytosol] | several | - | SLC35D2 | -
transport of UMP (cytosol to endoplasmic reticulum) | UMP [cytosol] ⇌ UMP [endoplasmic reticulum] | several | - | - | -
transport of UDP-N-acetylglucosamine and UMP (cytosol to endoplasmic reticulum) | UDP-N-acetylglucosamine [cytosol] + UMP [endoplasmic reticulum] → UDP-N-acetylglucosamine [endoplasmic reticulum] + UMP [cytosol] | several | - | SLC35D2 | 12759756, 17466261, 9759482
transport of UDP-galactose and UMP (cytosol to endoplasmic reticulum) | UDP-galactose [cytosol] + UMP [endoplasmic reticulum] → UDP-galactose [endoplasmic reticulum] + UMP [cytosol] | several | - | SLC35A2 | 12759756
Transport of IMP | IMP [extracellular] ⇌ IMP [cytosol] | several | - | - | -
transport of IDP (cytosol to nucleus) | IDP [cytosol] ⇌ IDP [nucleus] | several | - | - | -
transport of ITP (cytosol to nucleus) | ITP [cytosol] ⇌ ITP [nucleus] | several | - | - | -
transport of ITP (cytosol to extracellular) | ITP [cytosol] ⇌ ITP [extracellular] | several | - | - | -
transport of dGMP (cytosol to lysosome) | dGMP [cytosol] ⇌ dGMP [lysosome] | several | - | - | -
transport of dGMP (cytosol to nucleus) | dGMP [cytosol] ⇌ dGMP [nucleus] | several | - | - | -
transport of dGTP (cytosol to nucleus) | dGTP [cytosol] ⇌ dGTP [nucleus] | several | - | - | -
transport of GMP (cytosol to Golgi apparatus) | GMP [cytosol] ⇌ GMP [Golgi apparatus] | several | - | - | -
transport of GDP-L-fucose and GMP (cytosol to Golgi apparatus) | GDP-L-fucose [cytosol] + GMP [Golgi apparatus] ⇌ GDP-L-fucose [Golgi apparatus] + GMP [cytosol] | several | - | SLC35C1 | -
transport of GMP (cytosol to lysosome) | GMP [cytosol] ⇌ GMP [lysosome] | several | - | - | -
transport of GMP (cytosol to nucleus) | GMP [cytosol] ⇌ GMP [nucleus] | several | - | - | -
transport of dCMP (cytosol to lysosome) | dCMP [cytosol] ⇌ dCMP [lysosome] | several | - | - | -
Transport of dCMP | dCMP [extracellular] ⇌ dCMP [cytosol] | several | - | - | -
DCMPtm | dCMP [mitochondria] ⇌ dCMP [cytosol] | several | - | - | -
transport of dCTP (cytosol to nucleus) | dCTP [cytosol] ⇌ dCTP [nucleus] | several | - | - | -
alpha-D-Glucose 6-phosphate ketol-isomerase | glucose-6-phosphate [cytosol] ⇌ glucose-6-phosphate [endoplasmic reticulum] | several | - | SLC37A4 | 11879177, 12062448
transport of malonate (cytosol to mitochondria) | malonate [cytosol] + Pi [mitochondria] → malonate [mitochondria] + Pi [cytosol] | several | - | SLC25A10 | 14598172, 10585886, 4424886, 4441366, 5099217, 8329439
transport of NH3 (cytosol to extracellular) | NH3 [cytosol] ⇌ NH3 [extracellular] | several | - | RHAG or RHBG or RHCG | 3888072, 24077989
transport of NH3 (cytosol to mitochondria) | NH3 [cytosol] ⇌ NH3 [mitochondria] | several | - | - | 3888072, 3735402, 20132793, 34292591
transport of ribose-5-phosphate (cytosol to endoplasmic reticulum) | ribose-5-phosphate [cytosol] ⇌ ribose-5-phosphate [endoplasmic reticulum] | several | - | - | -
transport of ribulose-5-phosphate (cytosol to endoplasmic reticulum) | ribulose-5-phosphate [cytosol] ⇌ ribulose-5-phosphate [endoplasmic reticulum] | several | - | - | 16756494
transport of uracil (cytosol to extracellular) | uracil [cytosol] ⇌ uracil [extracellular] | several | - | SLC29A2 | 12838422, 168203, 3728675, 8438778, 12006583, 14747464, 16595656, 17187757, 17279066, 6778226, 7479738, 7419607, 1260500
transport of H2O (cytosol to endoplasmic reticulum) | H2O [cytosol] ⇌ H2O [endoplasmic reticulum] | several | - | - | 3888072, 4684694
transport of H2O (cytosol to extracellular) | H2O [cytosol] ⇌ H2O [extracellular] | several | - | AQP6 or SLC5A1 or AQP8 or AQP10 or AQP5 or AQP7 or AQP3 or AQP2 or AQP4 or AQP1 | 3888072, 4684694
transport of H2O (cytosol to lysosome) | H2O [cytosol] → H2O [lysosome] | several | - | - | 3888072, 4684694
transport of H2O (cytosol to mitochondria) | H2O [cytosol] ⇌ H2O [mitochondria] | several | - | AQP8 | 3888072, 4684694
transport of H2O (cytosol to peroxisome) | H2O [cytosol] ⇌ H2O [peroxisome] | several | - | - | 3888072, 4684694
transport of H2O (cytosol to Golgi apparatus) | H2O [cytosol] ⇌ H2O [Golgi apparatus] | several | - | - | -
transport of H2O (cytosol to nucleus) | H2O [cytosol] ⇌ H2O [nucleus] | several | - | - | -
transport of O2 (cytosol to endoplasmic reticulum) | O2 [cytosol] ⇌ O2 [endoplasmic reticulum] | several | - | - | -
transport of O2 (cytosol to extracellular) | O2 [cytosol] ⇌ O2 [extracellular] | several | - | - | -
transport of O2 (cytosol to mitochondria) | O2 [cytosol] ⇌ O2 [mitochondria] | several | - | - | -
transport of O2 (cytosol to peroxisome) | O2 [cytosol] ⇌ O2 [peroxisome] | several | - | - | -
transport of O2 (cytosol to Golgi apparatus) | O2 [cytosol] ⇌ O2 [Golgi apparatus] | several | - | - | -
transport of O2 (cytosol to lysosome) | O2 [cytosol] ⇌ O2 [lysosome] | several | - | - | -
transport of O2 (cytosol to nucleus) | O2 [cytosol] ⇌ O2 [nucleus] | several | - | - | -
transport of ATP and Pi (cytosol to mitochondria) | ATP [cytosol] + Pi [mitochondria] → ATP [mitochondria] + Pi [cytosol] | several | - | - | 8132483